Organism: Mus musculus
Category: Metabolic
Propagated by homology from PW037411

Description:
A triglyceride (TG, triacylglycerol, TAG, or triacylglyceride) is an ester derived from glycerol and three fatty acids. Triglycerides are the main constituents of body fat in humans and other animals, as well as vegetable fat. They are also present in the blood to enable the bidirectional transference of adipose fat and blood glucose from the liver, and are a major component of human skin oils. (Wikipedia) De novo biosynthesis of triglycerides is also known as the phosphatidic acid pathway, and it is mainly associated with the liver and adipose tissue. All membrane-localized enzymes are coloured dark green in the image. First, dihydroxyacetone phosphate (or glycerone phosphate) from glycolysis is used by the cytosolic enzyme glycerol-3-phosphate dehydrogenase [NAD(+)] to synthesize sn-glycerol 3-phosphate. Second, the mitochondrial outer membrane enzyme glycerol-3-phosphate acyltransferase esterifies an acyl-group to the sn-1 position of sn-glycerol 3-phosphate to form 1-acyl-sn-glycerol 3-phosphate (lysophosphatidic acid or LPA). The next three steps are localized to the endoplasmic reticulum membrane. The enzyme 1-acyl-sn-glycerol-3-phosphate acyltransferase converts LPA into phosphatidic acid (1,2-diacyl-sn-glycerol 3-phosphate) by esterifying an acyl-group to the sn-2 position of the glycerol backbone. Next, magnesium-dependent phosphatidate phosphatase catalyzes the conversion of phosphatidic acid into diacylglycerol. Last, the enzyme diacylglycerol O-acyltransferase synthesizes triacylglycerol from diacylglycerol and a fatty acyl-CoA.

Reactions among these elements:
1. Dihydroxyacetone phosphate + NADH => Glycerol 3-phosphate + NAD; enzyme: Glycerol-3-phosphate dehydrogenase [NAD(+)], cytoplasmic (Gpd1)
2. Docosanoyl-CoA + Glycerol 3-phosphate => Coenzyme A + LysoPA(22:0/0:0); enzyme: Glycerol-3-phosphate acyltransferase (Gpam)
3. LysoPA(22:0/0:0) + Isotridecanoyl-CoA => Coenzyme A + PA(22:0/i-13:0); enzyme: 1-Acyl-sn-glycerol-3-phosphate acyltransferase (Agpat2)
4. PA(22:0/i-13:0) + Water => DG(22:0/i-13:0/0:0) + Phosphate; enzyme: Phosphatidate phosphatase (Lpin1)
5. DG(22:0/i-13:0/0:0) + Lauroyl-CoA => TG(22:0/i-13:0/12:0) + Coenzyme A; enzyme: Diacylglycerol O-acyltransferase

Proteins:
Glycerol-3-phosphate dehydrogenase [NAD(+)], cytoplasmic (Gpd1, P13707); Glycerol-3-phosphate dehydrogenase [NAD(+)], cytoplasmic (Gpd1, Q5DTS5); Glycerol-3-phosphate acyltransferase; 1-acyl-sn-glycerol-3-phosphate acyltransferase

Genes in the diagram:
Gpam, Agpat1, Lpin1, Dgat1

Metabolites:
Coenzyme A; DG(22:0/i-13:0/0:0); Dihydroxyacetone phosphate; Docosanoyl-CoA; Glycerol 3-phosphate; Hydrogen Ion; Isotridecanoyl-CoA; Lauroyl-CoA; LysoPA(22:0/0:0); NAD; NADH; PA(22:0/i-13:0); Phosphate; TG(22:0/i-13:0/12:0); Water

Pathway: De Novo Triacylglycerol Biosynthesis TG(22:0/i-13:0/12:0) (PW143956)